EMBL GEMs Leuconostoc gelidum subsp gasicomitatum LMG 18811 type strain LMG 18811: Fatty Acid Metabolism
Organism: Leuconostoc gelidum subsp gasicomitatum LMG 18811 type strain LMG 18811
4 reactions.
The model file names no subsystems; reactions are grouped by the subsystem or pathway that their identifiers have in BiGG, VMH, KEGG or MetaCyc, so a group may be only a fragment of its pathway.

reaction | equation | compartment | EC | gene rule | PMID
FAO10 | ATP + 9 CoA + 7 FAD + 8 H2O + 8 NAD+ + Octadecenoate (n-C18:1) => 9 Acetyl-CoA + AMP + 7 FADH2 + 8 H+ + 8 NADH + Diphosphate | cytosol | - | - | -
Fatty acid oxidation (octadecanoate) | ATP + 9 CoA + 8 FAD + 8 H2O + 8 NAD+ + Octadecanoate (n-C18:0) => 9 Acetyl-CoA + AMP + 8 FADH2 + 8 H+ + 8 NADH + Diphosphate | cytosol | - | - | -
FAS200 | 3 H+ + Malonyl-CoA + 2 NADPH + Octadecanoate (n-C18:0) => CO2 + CoA + H2O + 2 NADP+ + Arachidic acid | cytosol | - | - | -
PLCD | H2O + Phosphatidyl 1D myo inositol => 1,2-Diacyl-sn-glycerol (dihexadecanoyl, n-C16:0) + H+ + 1D-myo-Inositol 1-phosphate | cytosol | - | - | -